Pathway: Biosynthesis of various antibiotics - Cupriavidus sp. Agwp_2
KEGG pathway cupa00998
Organism: Cupriavidus sp. Agwp_2 (Prokaryotes > Bacteria > Betaproteobacteria > Cupriavidus)
The steps and any description are KEGG's general ones. This genome's genes are matched to them by orthology.
Class: Metabolism > Biosynthesis of other secondary metabolites

## Reactions
Anthraniloyl-CoA => 2-Methylquinolin-4-ol. Anthraniloyl-CoA + 2 Malonyl-CoA <=> 2-Methylquinolin-4-ol + 3 CO2 + 3 CoA (R12049, EC 2.3.1.-). Catalysed by acyl carrier protein: acpP (LPA45_11815), LPA45_17865.
3-Phosphonopyruvate => Phosphonoacetaldehyde. 3-Phosphonopyruvate <=> Phosphonoacetaldehyde + CO2 (R04053, EC 4.1.1.82). Catalysed by phosphonopyruvate decarboxylase: aepY (LPA45_31265).
